Biosynthesis of secondary metabolites - Pistacia vera (pistachio) (part 1 of 6)
KEGG pathway pvy01110
Organism: Pistacia vera (pistachio) (Eukaryotes > Plants > Eudicots > Sumac family)
The steps and any description are KEGG's general ones. This genome's genes are matched to them by orthology.
Class: Pathway map

Phytosterol biosynthesis, squalene 2,3-epoxide => campesterol/sitosterol (module M00917, complete in this genome)
Step 1: (S)-2,3-Epoxysqualene <=> Cycloartenol (R03200, EC 5.4.99.8). Catalysed by cycloartenol synthase: 116113639, 116122245.
Step 2: Cycloartenol <=> 24-Methylidenecycloartanol. Cycloartenol + S-Adenosyl-L-methionine <=> 24-Methylidenecycloartanol + S-Adenosyl-L-homocysteine (R07481, EC 2.1.1.41). Catalysed by sterol 24-C-methyltransferase: 116132255, 116132258.
Step 3: 24-Methylidenecycloartanol <=> 3beta-Hydroxy-4beta,14alpha-dimethyl-9beta,19-cyclo-5alpha-ergost-24(24(1))-en-4alpha-carboxylate. 24-Methylidenecycloartanol + 6 Ferrocytochrome b5 + 3 Oxygen + 6 H+ <=> 3beta-Hydroxy-4beta,14alpha-dimethyl-9beta,19-cyclo-5alpha-ergost-24(24(1))-en-4alpha-carboxylate + 6 Ferricytochrome b5 + 4 H2O (R12377, EC 1.14.18.10). Catalysed by plant 4,4-dimethylsterol C-4alpha-methyl-monooxygenase: 116125412, 116128115, 116128172.
Step 4: 3beta-Hydroxy-4beta,14alpha-dimethyl-9beta,19-cyclo-5alpha-ergost-24(24(1))-en-4alpha-carboxylate <=> Cycloeucalenone. 3beta-Hydroxy-4beta,14alpha-dimethyl-9beta,19-cyclo-5alpha-ergost-24(24(1))-en-4alpha-carboxylate + NAD+ <=> Cycloeucalenone + NADH + CO2 + H+ (R12371, EC 1.1.1.418). Catalysed by plant 3beta-hydroxysteroid-4alpha-carboxylate 3-dehydrogenase: 116117123, 116132027, 116145720.
Step 5: Cycloeucalenone <=> Cycloeucalenol. Reaction R12399. No gene is listed for this step.
Step 6: Cycloeucalenol <=> Obtusifoliol (R03775, EC 5.5.1.9). Catalysed by cycloeucalenol cycloisomerase: 116116762, 116120803.
Step 7: Obtusifoliol <=> 4alpha-Methyl-5alpha-ergosta-8,14,24(28)-trien-3beta-ol. Obtusifoliol + 3 [Reduced NADPH---hemoprotein reductase] + 3 Oxygen <=> 4alpha-Methyl-5alpha-ergosta-8,14,24(28)-trien-3beta-ol + Formate + 3 [Oxidized NADPH---hemoprotein reductase] + 4 H2O (R05731, EC 1.14.14.154). Catalysed by sterol 14alpha-demethylase: 116125169, 116130907.
Step 8: 4alpha-Methyl-5alpha-ergosta-8,14,24(28)-trien-3beta-ol <=> 4alpha-Methylfecosterol. 4alpha-Methyl-5alpha-ergosta-8,14,24(28)-trien-3beta-ol + NADPH + H+ <=> 4alpha-Methylfecosterol + NADP+ (R07483, EC 1.3.1.70). Catalysed by Delta14-sterol reductase: 116127287.
Step 9: 4alpha-Methylfecosterol <=> 24-Methylenelophenol (R07484, EC 5.3.3.5). Catalysed by cholestenol Delta-isomerase: 116110675.
Step 10: 24-Methylenelophenol <=> 24-Ethylidenelophenol. S-Adenosyl-L-methionine + 24-Methylenelophenol <=> S-Adenosyl-L-homocysteine + 24-Ethylidenelophenol (R05776, EC 2.1.1.143). Catalysed by 24-methylenesterol C-methyltransferase: 116123849.
Step 11: 24-Ethylidenelophenol <=> 4alpha-Carboxy-stigmasta-7,24(24(1))-dien-3beta-ol. 24-Ethylidenelophenol + 6 Ferrocytochrome b5 + 3 Oxygen + 6 H+ <=> 4alpha-Carboxy-stigmasta-7,24(24(1))-dien-3beta-ol + 6 Ferricytochrome b5 + 4 H2O (R12379, EC 1.14.18.11). Catalysed by plant 4alpha-monomethylsterol monooxygenase: 116144931.
Step 12: 4alpha-Carboxy-stigmasta-7,24(24(1))-dien-3beta-ol <=> Avenastenone. 4alpha-Carboxy-stigmasta-7,24(24(1))-dien-3beta-ol + NAD+ <=> Avenastenone + NADH + CO2 + H+ (R12376, EC 1.1.1.418). Catalysed by plant 3beta-hydroxysteroid-4alpha-carboxylate 3-dehydrogenase: 116117123, 116132027, 116145720.
Step 13: Avenastenone <=> Delta7-Avenasterol. Reaction R12401. No gene is listed for this step.
Step 14: Delta7-Avenasterol <=> 5-Dehydroavenasterol. Delta7-Avenasterol + 2 Ferrocytochrome b5 + Oxygen + 2 H+ <=> 5-Dehydroavenasterol + 2 Ferricytochrome b5 + 2 H2O (R07486, EC 1.14.19.20). Catalysed by Delta7-sterol 5-desaturase: 116132598.
Step 15: 5-Dehydroavenasterol <=> Isofucosterol (R07487, EC 1.3.1.21). Catalysed by 7-dehydrocholesterol reductase: 116118627, 116118637.
Step 16: Isofucosterol <=> beta-Sitosterol. Isofucosterol + NADPH + H+ <=> beta-Sitosterol + NADP+ (R07488, EC 1.3.1.-). Catalysed by Delta24-sterol reductase: 116131702.
Step 17: From the product of step 9: 24-Methylenelophenol <=> 3beta-Hydroxyergosta-7,24(24(1))-dien-4alpha-carboxylate. 24-Methylenelophenol + 6 Ferrocytochrome b5 + 3 Oxygen + 6 H+ <=> 3beta-Hydroxyergosta-7,24(24(1))-dien-4alpha-carboxylate + 6 Ferricytochrome b5 + 4 H2O (R12378, EC 1.14.18.11). Catalysed by plant 4alpha-monomethylsterol monooxygenase: 116144931.
Step 18: 3beta-Hydroxyergosta-7,24(24(1))-dien-4alpha-carboxylate <=> Episterone. 3beta-Hydroxyergosta-7,24(24(1))-dien-4alpha-carboxylate + NAD+ <=> Episterone + NADH + CO2 + H+ (R12375, EC 1.1.1.418). Catalysed by plant 3beta-hydroxysteroid-4alpha-carboxylate 3-dehydrogenase: 116117123, 116132027, 116145720.
Step 19: Episterone <=> Episterol. Reaction R12400. No gene is listed for this step.
Step 20: Episterol <=> 5-Dehydroepisterol. Episterol + 2 Ferrocytochrome b5 + Oxygen + 2 H+ <=> 5-Dehydroepisterol + 2 Ferricytochrome b5 + 2 H2O (R07491, EC 1.14.19.20). Catalysed by Delta7-sterol 5-desaturase: 116132598.
Step 21: 5-Dehydroepisterol <=> 24-Methylenecholesterol (R07492, EC 1.3.1.21). Catalysed by 7-dehydrocholesterol reductase: 116118627, 116118637.
Step 22: 24-Methylenecholesterol <=> Campesterol. 24-Methylenecholesterol + NADPH + H+ <=> Campesterol + NADP+ (R07493, EC 1.3.1.-). Catalysed by Delta24-sterol reductase: 116131702.

Jasmonic acid biosynthesis (module M00113, complete in this genome)
Step 1: (9Z,12Z,15Z)-Octadecatrienoic acid <=> 13(S)-HPOT. (9Z,12Z,15Z)-Octadecatrienoic acid + Oxygen <=> 13(S)-HPOT (R07869, EC 1.13.11.12). Catalysed by lipoxygenase: 116106223, 116112536, 116120236, 116126345, 116126442, 116139719, 116141158, 116141166.
Step 2: 13(S)-HPOT <=> (9Z,15Z)-(13S)-12,13-Epoxyoctadeca-9,11,15-trienoic acid. 13(S)-HPOT <=> (9Z,15Z)-(13S)-12,13-Epoxyoctadeca-9,11,15-trienoic acid + H2O (R07863, EC 4.2.1.92). Catalysed by hydroperoxide dehydratase: 116110673, 116126832, 116140037.
Step 3: (9Z,15Z)-(13S)-12,13-Epoxyoctadeca-9,11,15-trienoic acid <=> (9S,13S,15Z)-12-Oxophyto-10,15-dienoate (R03402, EC 5.3.99.6). Catalysed by allene oxide cyclase: 116107479, 116113804.
Step 4: (9S,13S,15Z)-12-Oxophyto-10,15-dienoate <=> (9S,13S,15Z)-12-Oxo-10,11-dihydrophyto-15-enoate. (9S,13S,15Z)-12-Oxo-10,11-dihydrophyto-15-enoate + NADP+ <=> (9S,13S,15Z)-12-Oxophyto-10,15-dienoate + NADPH + H+ (R03401, EC 1.3.1.42). Catalysed by 12-oxophytodienoic acid reductase: 116106389, 116126391, 116128621, 116128626, 116137759.
Step 5: (9S,13S,15Z)-12-Oxo-10,11-dihydrophyto-15-enoate <=> OPC8-CoA. ATP + (9S,13S,15Z)-12-Oxo-10,11-dihydrophyto-15-enoate + CoA <=> AMP + Diphosphate + OPC8-CoA (R07887, EC 6.2.1.-). Catalysed by OPC-8:0 CoA ligase 1: 116108585, 116112622.
Step 6: OPC8-CoA <=> trans-2-Enoyl-OPC8-CoA. Reaction R07888. No gene is listed for this step.
Step 7: trans-2-Enoyl-OPC8-CoA <=> 3-Oxo-OPC8-CoA. 3-Hydroxy-OPC8-CoA <=> trans-2-Enoyl-OPC8-CoA + H2O (R07889, EC 4.2.1.17). Catalysed by enoyl-CoA hydratase/3-hydroxyacyl-CoA dehydrogenase: 116116793, 116135578, 116135612. Alternatively: 3-Hydroxy-OPC8-CoA + NAD+ <=> 3-Oxo-OPC8-CoA + NADH + H+ (R07890, EC 1.1.1.211, 1.1.1.35). Catalysed by enoyl-CoA hydratase/3-hydroxyacyl-CoA dehydrogenase: 116116793, 116135578, 116135612.
Step 8: 3-Oxo-OPC8-CoA <=> OPC6-CoA. OPC6-CoA + Acetyl-CoA <=> CoA + 3-Oxo-OPC8-CoA (R07891, EC 2.3.1.16). Catalysed by acetyl-CoA acyltransferase 1: 116107329, 116136762.
Step 9: OPC6-CoA <=> trans-2-Enoyl-OPC6-CoA. Reaction R07892. No gene is listed for this step.
Step 10: trans-2-Enoyl-OPC6-CoA <=> 3-Oxo-OPC6-CoA. 3-Hydroxy-OPC6-CoA <=> trans-2-Enoyl-OPC6-CoA + H2O (R07893, EC 4.2.1.17). Catalysed by enoyl-CoA hydratase/3-hydroxyacyl-CoA dehydrogenase: 116116793, 116135578, 116135612. Alternatively: 3-Hydroxy-OPC6-CoA + NAD+ <=> 3-Oxo-OPC6-CoA + NADH + H+ (R07894, EC 1.1.1.211, 1.1.1.35). Catalysed by enoyl-CoA hydratase/3-hydroxyacyl-CoA dehydrogenase: 116116793, 116135578, 116135612.
Step 11: 3-Oxo-OPC6-CoA <=> OPC4-CoA. OPC4-CoA + Acetyl-CoA <=> CoA + 3-Oxo-OPC6-CoA (R07895, EC 2.3.1.16). Catalysed by acetyl-CoA acyltransferase 1: 116107329, 116136762.
Step 12: OPC4-CoA <=> trans-2-Enoyl-OPC4-CoA. Reaction R07896. No gene is listed for this step.
Step 13: trans-2-Enoyl-OPC4-CoA <=> 3-Oxo-OPC4-CoA. 3-Hydroxy-OPC4-CoA <=> trans-2-Enoyl-OPC4-CoA + H2O (R07897, EC 4.2.1.17). Catalysed by enoyl-CoA hydratase/3-hydroxyacyl-CoA dehydrogenase: 116116793, 116135578, 116135612. Alternatively: 3-Hydroxy-OPC4-CoA + NAD+ <=> 3-Oxo-OPC4-CoA + NADH + H+ (R07898, EC 1.1.1.211, 1.1.1.35). Catalysed by enoyl-CoA hydratase/3-hydroxyacyl-CoA dehydrogenase: 116116793, 116135578, 116135612.
Step 14: 3-Oxo-OPC4-CoA <=> (+)-7-Isojasmonic acid CoA. (+)-7-Isojasmonic acid CoA + Acetyl-CoA <=> CoA + 3-Oxo-OPC4-CoA (R07899, EC 2.3.1.16). Catalysed by acetyl-CoA acyltransferase 1: 116107329, 116136762.
Step 15: (+)-7-Isojasmonic acid CoA => (+)-7-Isojasmonic acid. Reaction R07902. No gene is listed for this step.

Monolignol biosynthesis, phenylalanine/tyrosine => monolignol (module M00039, complete in this genome)
Step 1: L-Phenylalanine <=> trans-Cinnamate. L-Phenylalanine <=> trans-Cinnamate + Ammonia (R00697, EC 4.3.1.24). Catalysed by phenylalanine ammonia-lyase: 116115347, 116115436, 116143896, 116144389, 116144452, 116144459, 116146747.
Step 2: trans-Cinnamate <=> 4-Coumarate. trans-Cinnamate + [Reduced NADPH---hemoprotein reductase] + Oxygen <=> 4-Coumarate + [Oxidized NADPH---hemoprotein reductase] + H2O (R02253, EC 1.14.14.91). Catalysed by trans-cinnamate 4-monooxygenase: 116118220, 116126679.
Step 3: New starting compound: L-Tyrosine <=> 4-Coumarate. Reaction R00737. No gene is listed for this step.
Step 4: 4-Coumarate <=> p-Coumaroyl-CoA. ATP + 4-Coumarate + CoA <=> AMP + Diphosphate + p-Coumaroyl-CoA (R01616, EC 6.2.1.12). Catalysed by 4-coumarate--CoA ligase: 116106366, 116110964, 116115279, 116115888, 116125307, 116126455, 116130147, 116130149, 116131218, 116139604, 116140674, 116140777, 116144996, 116145575.
Step 5: p-Coumaroyl-CoA <=> 4-Hydroxycinnamyl aldehyde. 4-Hydroxycinnamyl aldehyde + CoA + NADP+ <=> p-Coumaroyl-CoA + NADPH + H+ (R01615, EC 1.2.1.44). Catalysed by cinnamoyl-CoA reductase: 116113294, 116132019, 116132020, 116132193, 116132533, 116132534, 116143362.
Step 6: 4-Hydroxycinnamyl aldehyde <=> 4-Coumaryl alcohol. 4-Hydroxycinnamyl aldehyde + NADPH + H+ <=> 4-Coumaryl alcohol + NADP+ (R07437, EC 1.1.1.195). Catalysed by cinnamyl-alcohol dehydrogenase: 116108197, 116111582, 116119221, 116119223, 116123914, 116133194, 116143974; cinnamyl-alcohol dehydrogenase: 116109701, 116125774, 116125802, 116133631, 116133635, 116133778, 116133786, 116133789, 116133991, 116140948, 116140963, 116140966.
Step 7: From the product of step 4: p-Coumaroyl-CoA <=> 4-Coumaroylshikimate. p-Coumaroyl-CoA + Shikimate <=> CoA + 4-Coumaroylshikimate (R02416, EC 2.3.1.133). Catalysed by shikimate O-hydroxycinnamoyltransferase: 116107205, 116109571, 116112504, 116120694, 116129137, 116130250, 116132029, 116132253, 116132777, 116132779, 116132789, 116132791, 116132793, 116132795, 116132797, 116132799, 116132815, 116133770, 116134194, 116141795, 116142285, 116146611.
Step 8: 4-Coumaroylshikimate <=> 5-O-Caffeoylshikimic acid. 4-Coumaroylshikimate + [Reduced NADPH---hemoprotein reductase] + Oxygen <=> 5-O-Caffeoylshikimic acid + [Oxidized NADPH---hemoprotein reductase] + H2O (R06582, EC 1.14.14.96). Catalysed by 5-O-(4-coumaroyl)-D-quinate 3'-monooxygenase: 116130453.
Step 9: 5-O-Caffeoylshikimic acid <=> Caffeoyl-CoA. 5-O-Caffeoylshikimic acid + CoA <=> Caffeoyl-CoA + Shikimate (R07433, EC 2.3.1.133). Catalysed by shikimate O-hydroxycinnamoyltransferase: 116107205, 116109571, 116112504, 116120694, 116129137, 116130250, 116132029, 116132253, 116132777, 116132779, 116132789, 116132791, 116132793, 116132795, 116132797, 116132799, 116132815, 116133770, 116134194, 116141795, 116142285, 116146611.
Step 10: Caffeoyl-CoA <=> Feruloyl-CoA. S-Adenosyl-L-methionine + Caffeoyl-CoA <=> S-Adenosyl-L-homocysteine + Feruloyl-CoA (R01942, EC 2.1.1.104). Catalysed by caffeoyl-CoA O-methyltransferase: 116110320, 116114687, 116121984, 116139250, 116139251.
Step 11: Feruloyl-CoA <=> Coniferyl aldehyde. Coniferyl aldehyde + CoA + NADP+ <=> Feruloyl-CoA + NADPH + H+ (R02193, EC 1.2.1.44). Catalysed by cinnamoyl-CoA reductase: 116113294, 116132019, 116132020, 116132193, 116132533, 116132534, 116143362.
Step 12: Coniferyl aldehyde <=> Coniferyl alcohol. Coniferyl alcohol + NADP+ <=> Coniferyl aldehyde + NADPH + H+ (R02593, EC 1.1.1.195). Catalysed by cinnamyl-alcohol dehydrogenase: 116108197, 116111582, 116119221, 116119223, 116123914, 116133194, 116143974; cinnamyl-alcohol dehydrogenase: 116109701, 116125774, 116125802, 116133631, 116133635, 116133778, 116133786, 116133789, 116133991, 116140948, 116140963, 116140966.
Step 13: From the product of step 11: Coniferyl aldehyde <=> 5-Hydroxyconiferaldehyde. Coniferyl aldehyde + NADPH + H+ + Oxygen <=> 5-Hydroxyconiferaldehyde + NADP+ + H2O (R06572, EC 1.14.13.-). Catalysed by ferulate-5-hydroxylase: 116130113, 116145626, 116145627.
Step 14: 5-Hydroxyconiferaldehyde <=> Sinapoyl aldehyde. 5-Hydroxyconiferaldehyde + S-Adenosyl-L-methionine <=> Sinapoyl aldehyde + S-Adenosyl-L-homocysteine (R06576, EC 2.1.1.68). Catalysed by caffeic acid 3-O-methyltransferase / acetylserotonin O-methyltransferase / flavone 3'-O-methyltransferase: 116109069, 116109124, 116109126, 116111931, 116111937, 116116119, 116116634, 116117203, 116120218, 116120219, 116121824, 116125659, 116128982, 116129819, 116135367.
Step 15: Sinapoyl aldehyde <=> Sinapyl alcohol. Sinapyl alcohol + NADP+ <=> Sinapoyl aldehyde + NADPH + H+ (R03918, EC 1.1.1.195). Catalysed by cinnamyl-alcohol dehydrogenase: 116108197, 116111582, 116119221, 116119223, 116123914, 116133194, 116143974; cinnamyl-alcohol dehydrogenase: 116109701, 116125774, 116125802, 116133631, 116133635, 116133778, 116133786, 116133789, 116133991, 116140948, 116140963, 116140966.

Tocopherol/tocotorienol biosynthesis, homogentisate + phytyl/geranylgeranyl-PP => tocopherol/tocotorienol (module M00112, complete in this genome)
Step 1: Phytyl diphosphate + Homogentisate <=> 2-Methyl-6-phytylquinol. Phytyl diphosphate + Homogentisate <=> 2-Methyl-6-phytylquinol + Diphosphate + CO2 (R07500, EC 2.5.1.115). Catalysed by homogentisate phytyltransferase / homogentisate geranylgeranyltransferase: 116114802, 116114832, 116119517, 116119520, 116138172.
Step 2: 2-Methyl-6-phytylquinol <=> 2,3-Dimethyl-5-phytylquinol. 2-Methyl-6-phytylquinol + S-Adenosyl-L-methionine <=> 2,3-Dimethyl-5-phytylquinol + S-Adenosyl-L-homocysteine (R07501, EC 2.1.1.295). Catalysed by MPBQ/MSBQ methyltransferase: 116131110, 116145854, 116146149.
Step 3: 2,3-Dimethyl-5-phytylquinol <=> gamma-Tocopherol (R07502, EC 5.5.1.24). Catalysed by tocopherol cyclase: 116114612, 116114613.
Step 4: gamma-Tocopherol <=> alpha-Tocopherol. S-Adenosyl-L-methionine + gamma-Tocopherol <=> S-Adenosyl-L-homocysteine + alpha-Tocopherol (R07236, EC 2.1.1.95). Catalysed by tocopherol O-methyltransferase: 116113145, 116128697.
Step 5: From the product of step 1: 2-Methyl-6-phytylquinol <=> delta-Tocopherol (R07503, EC 5.5.1.24). Catalysed by tocopherol cyclase: 116114612, 116114613.
Step 6: delta-Tocopherol <=> beta-Tocopherol. delta-Tocopherol + S-Adenosyl-L-methionine <=> beta-Tocopherol + S-Adenosyl-L-homocysteine (R07504, EC 2.1.1.95). Catalysed by tocopherol O-methyltransferase: 116113145, 116128697.
Step 7: From the substrate of step 1: Geranylgeranyl diphosphate + Homogentisate <=> 6-Geranylgeranyl-2-methylbenzene-1,4-diol. Geranylgeranyl diphosphate + Homogentisate <=> Diphosphate + 6-Geranylgeranyl-2-methylbenzene-1,4-diol + CO2 (R10708, EC 2.5.1.116). Catalysed by homogentisate phytyltransferase / homogentisate geranylgeranyltransferase: 116114802, 116114832, 116119517, 116119520, 116138172.
Step 8: 6-Geranylgeranyl-2-methylbenzene-1,4-diol <=> 6-Geranylgeranyl-2,3-dimethylbenzene-1,4-diol. S-Adenosyl-L-methionine + 6-Geranylgeranyl-2-methylbenzene-1,4-diol <=> S-Adenosyl-L-homocysteine + 6-Geranylgeranyl-2,3-dimethylbenzene-1,4-diol (R10710, EC 2.1.1.295). Catalysed by MPBQ/MSBQ methyltransferase: 116131110, 116145854, 116146149.
Step 9: 6-Geranylgeranyl-2,3-dimethylbenzene-1,4-diol <=> gamma-Tocotrienol. gamma-Tocotrienol <=> 6-Geranylgeranyl-2,3-dimethylbenzene-1,4-diol (R10624, EC 5.5.1.24). Catalysed by tocopherol cyclase: 116114612, 116114613.
Step 10: gamma-Tocotrienol <=> alpha-Tocotrienol. S-Adenosyl-L-methionine + gamma-Tocotrienol <=> S-Adenosyl-L-homocysteine + alpha-Tocotrienol (R10491, EC 2.1.1.95). Catalysed by tocopherol O-methyltransferase: 116113145, 116128697.
Step 11: From the product of step 7: 6-Geranylgeranyl-2-methylbenzene-1,4-diol <=> delta-Tocotrienol. delta-Tocotrienol <=> 6-Geranylgeranyl-2-methylbenzene-1,4-diol (R10623, EC 5.5.1.24). Catalysed by tocopherol cyclase: 116114612, 116114613.
Step 12: delta-Tocotrienol <=> beta-Tocotrienol. S-Adenosyl-L-methionine + delta-Tocotrienol <=> S-Adenosyl-L-homocysteine + beta-Tocotrienol (R10492, EC 2.1.1.95). Catalysed by tocopherol O-methyltransferase: 116113145, 116128697.

Lycopene biosynthesis, geranylgeranyl-PP => lycopene (module M00097, complete in this genome)
Step 1: Geranylgeranyl diphosphate <=> Prephytoene diphosphate. 2 Geranylgeranyl diphosphate <=> Diphosphate + Prephytoene diphosphate (R02065, EC 2.5.1.32). Catalysed by 15-cis-phytoene synthase: 116121141, 116121143, 116139360.
Step 2: Prephytoene diphosphate <=> 15-cis-Phytoene. Prephytoene diphosphate <=> Diphosphate + 15-cis-Phytoene (R04218, EC 2.5.1.32). Catalysed by 15-cis-phytoene synthase: 116121141, 116121143, 116139360.
Step 3: 15-cis-Phytoene <=> 15,9'-dicis-Phytofluene. 15-cis-Phytoene + Plastoquinone <=> 15,9'-dicis-Phytofluene + Plastoquinol (R09653, EC 1.3.5.5). Catalysed by 15-cis-phytoene desaturase: 116106846.
Step 4: 15,9'-dicis-Phytofluene <=> 9,15,9'-tricis-zeta-Carotene. 15,9'-dicis-Phytofluene + Plastoquinone <=> 9,15,9'-tricis-zeta-Carotene + Plastoquinol (R09654, EC 1.3.5.5). Catalysed by 15-cis-phytoene desaturase: 116106846.
Step 5: 9,15,9'-tricis-zeta-Carotene <=> 9,9'-dicis-zeta-Carotene (R09655, EC 5.2.1.12). Catalysed by zeta-carotene isomerase: 116112785, 116129121.
Step 6: 9,9'-dicis-zeta-Carotene <=> 7,9,9'-tricis-Neurosporene. 9,9'-dicis-zeta-Carotene + Quinone <=> 7,9,9'-tricis-Neurosporene + Hydroquinone (R09656, EC 1.3.5.6). Catalysed by zeta-carotene desaturase: 116133864.
Step 7: 7,9,9'-tricis-Neurosporene <=> 7,9,7',9'-tetracis-Lycopene. 7,9,9'-tricis-Neurosporene + Quinone <=> 7,9,7',9'-tetracis-Lycopene + Hydroquinone (R09658, EC 1.3.5.6). Catalysed by zeta-carotene desaturase: 116133864.
Step 8: 7,9,7',9'-tetracis-Lycopene <=> Lycopene (R07512, EC 5.2.1.13). Catalysed by prolycopene isomerase: 116118613, 116132822.
Step 9: From the product of step 2: 15-cis-Phytoene <=> all-trans-Phytofluene. Reaction R09692. No gene is listed for this step.
Step 10: all-trans-Phytofluene <=> all-trans-zeta-Carotene. all-trans-Phytofluene + Acceptor <=> all-trans-zeta-Carotene + Reduced acceptor (R04787, EC 1.3.5.5). Catalysed by 15-cis-phytoene desaturase: 116106846.
Step 11: all-trans-zeta-Carotene <=> all-trans-Neurosporene. all-trans-zeta-Carotene + Reduced acceptor + Oxygen <=> all-trans-Neurosporene + 2 H2O + Acceptor (R04798, EC 1.3.5.6). Catalysed by zeta-carotene desaturase: 116133864.
Step 12: all-trans-Neurosporene <=> Lycopene. all-trans-Neurosporene + Reduced acceptor + Oxygen <=> Lycopene + Acceptor + 2 H2O (R04800, EC 1.3.5.6). Catalysed by zeta-carotene desaturase: 116133864.

Photorespiration (module M00532, complete in this genome)
Step 1: D-Ribulose 1,5-bisphosphate <=> 2-Phosphoglycolate + 3-Phospho-D-glycerate. D-Ribulose 1,5-bisphosphate + Oxygen <=> 3-Phospho-D-glycerate + 2-Phosphoglycolate (R03140, EC 4.1.1.39). Catalysed by ribulose-bisphosphate carboxylase large chain: rbcL (33127488); ribulose-bisphosphate carboxylase small chain: 116114243, 116114245, 116115639, 116117461, 116124297, 116143320.
Step 2: 2-Phosphoglycolate <=> Glycolate. 2-Phosphoglycolate + H2O <=> Glycolate + Orthophosphate (R01334, EC 3.1.3.18). Catalysed by phosphoglycolate phosphatase: 116105061, 116107187, 116107208.
Step 3: Glycolate + Oxygen <=> Glyoxylate + Hydrogen peroxide (R00475, EC 1.1.3.15). Catalysed by (S)-2-hydroxy-acid oxidase: 116105172, 116118089, 116130930, 116140326.
Step 4: Hydrogen peroxide <=> Oxygen. 2 Hydrogen peroxide <=> Oxygen + 2 H2O (R00009, EC 1.11.1.6). Catalysed by catalase: 116112642, 116112643.
Step 5: From the product of step 3: Glyoxylate + L-Glutamate <=> 2-Oxoglutarate + Glycine. Glycine + 2-Oxoglutarate <=> Glyoxylate + L-Glutamate (R00372, EC 2.6.1.4, 2.6.1.44). Catalysed by alanine-glyoxylate transaminase / (R)-3-amino-2-methylpropionate-pyruvate transaminase: 116108981, 116125964, 116126036, 116131790, 116139126; alanine-glyoxylate transaminase / serine-glyoxylate transaminase / serine-pyruvate transaminase: 116135581; glutamate--glyoxylate aminotransferase: 116118556.
- Alternative to step 5: Glyoxylate => Glycine. L-Alanine + Glyoxylate <=> Pyruvate + Glycine (R00369, EC 2.6.1.44). Catalysed by alanine-glyoxylate transaminase / (R)-3-amino-2-methylpropionate-pyruvate transaminase: 116108981, 116125964, 116126036, 116131790, 116139126; alanine-glyoxylate transaminase / serine-glyoxylate transaminase / serine-pyruvate transaminase: 116135581; glutamate--glyoxylate aminotransferase: 116118556.
Step 6: Glycine <=> L-Serine. 5,10-Methylenetetrahydrofolate + Glycine + H2O <=> Tetrahydrofolate + L-Serine (R00945, EC 2.1.2.1). Catalysed by glycine hydroxymethyltransferase: 116110050, 116123294, 116124778, 116131490, 116136957, 116137681, 116140086, 116143940.
Step 7: L-Serine + Glyoxylate <=> Hydroxypyruvate + Glycine (R00588, EC 2.6.1.45). Catalysed by alanine-glyoxylate transaminase / serine-glyoxylate transaminase / serine-pyruvate transaminase: 116135581.
Step 8: Hydroxypyruvate <=> D-Glycerate. D-Glycerate + NAD+ <=> Hydroxypyruvate + NADH + H+ (R01388, EC 1.1.1.29, 1.1.1.81). Catalysed by glycerate dehydrogenase: 116108377; glyoxylate/hydroxypyruvate reductase: 116109359, 116109360, 116115437, 116115440, 116122840, 116126189, 116126202, 116126208, 116126230, 116144034, 116144068. Alternatively: D-Glycerate + NADP+ <=> Hydroxypyruvate + NADPH + H+ (R01392, EC 1.1.1.79, 1.1.1.81). Catalysed by glyoxylate/hydroxypyruvate reductase: 116109359, 116109360, 116115437, 116115440, 116122840, 116126189, 116126202, 116126208, 116126230, 116144034, 116144068; glyoxylate/succinic semialdehyde reductase: 116139968, 116145001.
Step 9: D-Glycerate <=> 3-Phospho-D-glycerate. ATP + D-Glycerate <=> ADP + 3-Phospho-D-glycerate (R01514, EC 2.7.1.31). Catalysed by D-glycerate 3-kinase: 116118134.
Step 10: From the product of step 7: Glycine <=> Ammonia. Glycine + Tetrahydrofolate + NAD+ <=> 5,10-Methylenetetrahydrofolate + Ammonia + CO2 + NADH + H+ (R01221, EC 1.4.1.27). Catalysed by glycine cleavage system P protein (glycine dehydrogenase): 116143266; dihydrolipoyl dehydrogenase: 116110904, 116122790, 116122832; glycine cleavage system T protein (aminomethyltransferase): 116129179, 116142911; glycine cleavage system H protein: 116117509, 116126587, 116146812.

Valine/isoleucine biosynthesis, pyruvate => valine / 2-oxobutanoate => isoleucine (module M00019, complete in this genome)
Step 1: Pyruvate <=> (S)-2-Acetolactate. (S)-2-Acetolactate + CO2 <=> 2 Pyruvate (R00226, EC 2.2.1.6). Catalysed by acetolactate synthase I/II/III large subunit: 116106825, 116138344; acetolactate synthase I/III small subunit: 116116588, 116146542.
Step 2: (S)-2-Acetolactate <=> 3-Hydroxy-3-methyl-2-oxobutanoic acid (R05071, EC 1.1.1.86). Catalysed by ketol-acid reductoisomerase: 116126721, 116143121.
Step 3: 3-Hydroxy-3-methyl-2-oxobutanoic acid <=> (R)-2,3-Dihydroxy-3-methylbutanoate. (R)-2,3-Dihydroxy-3-methylbutanoate + NADP+ <=> 3-Hydroxy-3-methyl-2-oxobutanoic acid + NADPH + H+ (R04440, EC 1.1.1.86). Catalysed by ketol-acid reductoisomerase: 116126721, 116143121.
- Alternative to steps 2-3: (S)-2-Acetolactate => (R)-2,3-Dihydroxy-3-methylbutanoate. (R)-2,3-Dihydroxy-3-methylbutanoate + NADP+ <=> (S)-2-Acetolactate + NADPH + H+ (R04439, EC 1.1.1.86). Catalysed by ketol-acid reductoisomerase: 116126721, 116143121.
Step 4: (R)-2,3-Dihydroxy-3-methylbutanoate <=> 3-Methyl-2-oxobutanoic acid. (R)-2,3-Dihydroxy-3-methylbutanoate <=> 3-Methyl-2-oxobutanoic acid + H2O (R04441, EC 4.2.1.9). Catalysed by dihydroxy-acid dehydratase: 116107391.
Step 5: 3-Methyl-2-oxobutanoic acid <=> L-Valine. L-Valine + 2-Oxoglutarate <=> 3-Methyl-2-oxobutanoic acid + L-Glutamate (R01214, EC 2.6.1.42). Catalysed by branched-chain amino acid aminotransferase: 116105151, 116105153, 116105155, 116105158, 116114929, 116114932, 116118290, 116119541, 116133654, 116145363.
Step 6: New starting compound: 2-Oxobutanoate <=> (S)-2-Aceto-2-hydroxybutanoate. Pyruvate + 2-Oxobutanoate <=> (S)-2-Aceto-2-hydroxybutanoate + CO2 (R08648, EC 2.2.1.6). Catalysed by acetolactate synthase I/II/III large subunit: 116106825, 116138344; acetolactate synthase I/III small subunit: 116116588, 116146542.
Step 7: (S)-2-Aceto-2-hydroxybutanoate <=> (R)-3-Hydroxy-3-methyl-2-oxopentanoate (R05069, EC 1.1.1.86). Catalysed by ketol-acid reductoisomerase: 116126721, 116143121.
Step 8: (R)-3-Hydroxy-3-methyl-2-oxopentanoate <=> (R)-2,3-Dihydroxy-3-methylpentanoate. (R)-2,3-Dihydroxy-3-methylpentanoate + NADP+ <=> (R)-3-Hydroxy-3-methyl-2-oxopentanoate + NADPH + H+ (R05068, EC 1.1.1.86). Catalysed by ketol-acid reductoisomerase: 116126721, 116143121.
Step 9: (R)-2,3-Dihydroxy-3-methylpentanoate <=> (S)-3-Methyl-2-oxopentanoic acid. (R)-2,3-Dihydroxy-3-methylpentanoate <=> (S)-3-Methyl-2-oxopentanoic acid + H2O (R05070, EC 4.2.1.9). Catalysed by dihydroxy-acid dehydratase: 116107391.
Step 10: (S)-3-Methyl-2-oxopentanoic acid <=> L-Isoleucine. L-Isoleucine + 2-Oxoglutarate <=> (S)-3-Methyl-2-oxopentanoic acid + L-Glutamate (R02199, EC 2.6.1.42). Catalysed by branched-chain amino acid aminotransferase: 116105151, 116105153, 116105155, 116105158, 116114929, 116114932, 116118290, 116119541, 116133654, 116145363.

Histidine biosynthesis, PRPP => histidine (module M00026, complete in this genome)
Step 1: 5-Phospho-alpha-D-ribose 1-diphosphate <=> 1-(5-Phospho-D-ribosyl)-ATP. 1-(5-Phospho-D-ribosyl)-ATP + Diphosphate <=> ATP + 5-Phospho-alpha-D-ribose 1-diphosphate (R01071, EC 2.4.2.17). Catalysed by ATP phosphoribosyltransferase: 116131087.
Step 2: 1-(5-Phospho-D-ribosyl)-ATP <=> Phosphoribosyl-AMP. 1-(5-Phospho-D-ribosyl)-ATP + H2O <=> Phosphoribosyl-AMP + Diphosphate (R04035, EC 3.6.1.31). Catalysed by phosphoribosyl-AMP cyclohydrolase / phosphoribosyl-ATP pyrophosphohydrolase: 116129805, 116135159, 116141912.
Step 3: Phosphoribosyl-AMP <=> 5-(5-Phospho-D-ribosylaminoformimino)-1-(5-phosphoribosyl)-imidazole-4-carboxamide. Phosphoribosyl-AMP + H2O <=> 5-(5-Phospho-D-ribosylaminoformimino)-1-(5-phosphoribosyl)-imidazole-4-carboxamide (R04037, EC 3.5.4.19). Catalysed by phosphoribosyl-AMP cyclohydrolase / phosphoribosyl-ATP pyrophosphohydrolase: 116129805, 116135159, 116141912.
Step 4: 5-(5-Phospho-D-ribosylaminoformimino)-1-(5-phosphoribosyl)-imidazole-4-carboxamide <=> N-(5'-Phospho-D-1'-ribulosylformimino)-5-amino-1-(5''-phospho-D-ribosyl)-4-imidazolecarboxamide (R04640, EC 5.3.1.16). Catalysed by phosphoribosylformimino-5-aminoimidazole carboxamide ribotide isomerase: 116132735.
Step 5: N-(5'-Phospho-D-1'-ribulosylformimino)-5-amino-1-(5''-phospho-D-ribosyl)-4-imidazolecarboxamide <=> D-erythro-1-(Imidazol-4-yl)glycerol 3-phosphate. N-(5'-Phospho-D-1'-ribulosylformimino)-5-amino-1-(5''-phospho-D-ribosyl)-4-imidazolecarboxamide + L-Glutamine <=> D-erythro-1-(Imidazol-4-yl)glycerol 3-phosphate + 1-(5'-Phosphoribosyl)-5-amino-4-imidazolecarboxamide + L-Glutamate (R04558, EC 4.3.2.10). Catalysed by imidazole glycerol-phosphate synthase: 116143242.
Step 6: D-erythro-1-(Imidazol-4-yl)glycerol 3-phosphate <=> 3-(Imidazol-4-yl)-2-oxopropyl phosphate. D-erythro-1-(Imidazol-4-yl)glycerol 3-phosphate <=> 3-(Imidazol-4-yl)-2-oxopropyl phosphate + H2O (R03457, EC 4.2.1.19). Catalysed by imidazoleglycerol-phosphate dehydratase: 116119691.
Step 7: 3-(Imidazol-4-yl)-2-oxopropyl phosphate <=> L-Histidinol phosphate. L-Histidinol phosphate + 2-Oxoglutarate <=> 3-(Imidazol-4-yl)-2-oxopropyl phosphate + L-Glutamate (R03243, EC 2.6.1.9). Catalysed by histidinol-phosphate aminotransferase: 116146437.
Step 8: L-Histidinol phosphate <=> L-Histidinol. L-Histidinol phosphate + H2O <=> L-Histidinol + Orthophosphate (R03013, EC 3.1.3.15). Catalysed by inositol-phosphate phosphatase / L-galactose 1-phosphate phosphatase / histidinol-phosphatase: 116110131.
Step 9: L-Histidinol <=> L-Histidinal. L-Histidinol + NAD+ <=> L-Histidinal + NADH + H+ (R03012, EC 1.1.1.23). Catalysed by histidinol dehydrogenase: 116145920, 116145937.
Step 10: L-Histidinal <=> L-Histidine. L-Histidinal + H2O + NAD+ <=> L-Histidine + NADH + H+ (R01163, EC 1.1.1.23). Catalysed by histidinol dehydrogenase: 116145920, 116145937.

Heme biosynthesis, plants and bacteria, glutamate => heme (module M00121, complete in this genome)
Step 1: L-Glutamate <=> L-Glutamyl-tRNA(Glu). tRNA(Glu) + L-Glutamate + ATP <=> L-Glutamyl-tRNA(Glu) + Diphosphate + AMP (R05578, EC 6.1.1.17). Catalysed by glutamyl-tRNA synthetase: 116125835, 116144815.
Step 2: L-Glutamyl-tRNA(Glu) <=> (S)-4-Amino-5-oxopentanoate. L-Glutamyl-tRNA(Glu) + NADPH + H+ <=> (S)-4-Amino-5-oxopentanoate + tRNA(Glu) + NADP+ (R04109, EC 1.2.1.70). Catalysed by glutamyl-tRNA reductase: 116137683.
Step 3: (S)-4-Amino-5-oxopentanoate <=> 5-Aminolevulinate. 5-Aminolevulinate <=> (S)-4-Amino-5-oxopentanoate (R02272, EC 5.4.3.8). Catalysed by glutamate-1-semialdehyde 2,1-aminomutase: 116135750.
Step 4: 5-Aminolevulinate <=> Porphobilinogen. 2 5-Aminolevulinate <=> Porphobilinogen + 2 H2O (R00036, EC 4.2.1.24). Catalysed by porphobilinogen synthase: 116131601.
Step 5: Porphobilinogen <=> Hydroxymethylbilane. 4 Porphobilinogen + H2O <=> Hydroxymethylbilane + 4 Ammonia (R00084, EC 2.5.1.61). Catalysed by hydroxymethylbilane synthase: 116130802.
Step 6: Hydroxymethylbilane <=> Uroporphyrinogen III. Hydroxymethylbilane <=> Uroporphyrinogen III + H2O (R03165, EC 4.2.1.75). Catalysed by uroporphyrinogen-III synthase: 116131917, 116131971.
Step 7: Uroporphyrinogen III <=> Coproporphyrinogen III. Uroporphyrinogen III <=> Coproporphyrinogen III + 4 CO2 (R03197, EC 4.1.1.37). Catalysed by uroporphyrinogen decarboxylase: 116109283, 116129680.
Step 8: Coproporphyrinogen III <=> Protoporphyrinogen IX. Coproporphyrinogen III + Oxygen <=> Protoporphyrinogen IX + 2 CO2 + 2 H2O (R03220, EC 1.3.3.3). Catalysed by coproporphyrinogen III oxidase: 116145631.
Step 9: Protoporphyrinogen IX <=> Protoporphyrin. Protoporphyrinogen IX + 3 Oxygen <=> Protoporphyrin + 3 Hydrogen peroxide (R03222, EC 1.3.3.4). Catalysed by protoporphyrinogen/coproporphyrinogen III oxidase: 116140647, 116143289.
Step 10: Protoporphyrin <=> Heme. Protoporphyrin + Fe2+ <=> Heme + 2 H+ (R00310, EC 4.98.1.1). Catalysed by protoporphyrin/coproporphyrin ferrochelatase: 116123290, 116129811, 116135109, 116143966.

Phylloquinone biosynthesis, chorismate (+ phytyl-PP) => phylloquinol (module M00932, complete in this genome)
Step 1: Chorismate <=> Isochorismate (R01717, EC 5.4.4.2). Catalysed by menaquinone-specific isochorismate synthase: 116110251; isochorismate synthase / 2-succinyl-5-enolpyruvyl-6-hydroxy-3-cyclohexene-1-carboxylate synthase / 2-succinyl-6-hydroxy-2,4-cyclohexadiene-1-carboxylate synthase / o-succinylbenzoate synthase: 116119521.
